Ascorbate and aldarate metabolism in Escherichia coli FRIK523
Subsystem of AGORA2 Escherichia coli FRIK523, a genome-scale metabolic model of Escherichia coli FRIK523, version 2.01. It holds 8 reactions and 13 genes.

1. 2-Dehydro-3-deoxy-L-arabinonate hydro-lyase, EC 4.2.1.43
   2-Dehydro-3-deoxy-L-pentonate → 2,5-Dioxopentanoate + H2O  (cytosol)
   Genes: WP_000048190.1 or BC86_RS15880 or BC86_RS15975 or WP_000169624.1

2. L-ascorbate 6-phosphate lactonase, EC 3.1.1.-
   L-ascorbate-6-phosphate + H2O → 3-keto-L-gulonate-6-phosphate + H+  (cytosol)
   Genes: BC86_RS28130

3. galactarate dehydratase, EC 4.2.1.42
   D-Galactarate → 5-Dehydro-4-deoxy-D-glucarate + H2O  (cytosol)
   Genes: BC86_RS22135 or (BC86_RS25935 or WP_001226597.1)

4. 5-dehydro-4-deoxyglucarate aldolase, EC 4.1.2.20
   5-Dehydro-4-deoxy-D-glucarate → 2-Hydroxy-3-oxopropanoate + Pyruvate  (cytosol)
   Genes: BC86_RS22125

5. 2-dehydro-3-deoxyglucarate aldolase (EC 4.1.2.20)
   2-Hydroxy-3-oxopropanoate + Pyruvate ⇌ 2-Dehydro-3-deoxy-D-glucarate  (cytosol)
   Genes: BC86_RS22125

6. glucarate dehydratase, EC 4.2.1.40
   D-glucarate(2-) → 5-Dehydro-4-deoxy-D-glucarate + H2O  (cytosol)
   Genes: WP_000250627.1 or WP_000098255.1 or BC86_RS20245

7. D-glucarate hydro-lyase, EC 4.2.1.40
   D-glucarate(2-) → 2-Dehydro-3-deoxy-D-glucarate + H2O  (cytosol)
   Genes: WP_000250627.1 or WP_000098255.1 or BC86_RS20245

8. L-Gulono-1,4-lactone lactonohydrolase
   L-gulono-1,4-lactone + H2O ⇌ L-gulonate + H+  (cytosol)
   Genes: WP_000635546.1

Genes: WP_000048190.1, BC86_RS15880, BC86_RS15975, WP_000169624.1, BC86_RS22125, BC86_RS28130, BC86_RS22135, BC86_RS25935, WP_001226597.1, WP_000250627.1, WP_000098255.1, BC86_RS20245, WP_000635546.1